Glycerophospholipid metabolism in Streptococcus criceti
Subsystem of Streptococcus_criceti_MAG_01_testmultiplegenomes (TheMEMOLab/SalmonMicrobialGenomeAtlas_SMGA), a genome-scale metabolic model of Streptococcus criceti. It holds 98 reactions and 17 genes.

1. diacylglycerol kinase (n-C12:0)
   1,2-Diacyl-sn-glycerol (didodecanoyl, n-C12:0) + ATP -> ADP + proton + 1,2-didodecanoyl-sn-glycerol 3-phosphate  (cytosol)
   Genes: Streptococcus_criceti_MAG_01__testmultiplegenomes.RAST.CDS.491

2. CDP-diacylglycerol synthetase (n-C12:0), EC 2.7.7.41
   CTP + proton + 1,2-didodecanoyl-sn-glycerol 3-phosphate -> CDP-1,2-didodecanoylglycerol + Diphosphate  (cytosol)
   Genes: Streptococcus_criceti_MAG_01__testmultiplegenomes.RAST.CDS.1235 or Streptococcus_criceti_MAG_01__testmultiplegenomes.RAST.CDS.1768

3. Phosphatidylglycerol synthase (n-C12:0), EC 2.7.8.5
   CDP-1,2-didodecanoylglycerol + Glycerol 3-phosphate -> CMP + proton + Phosphatidylglycerophosphate (didodecanoyl, n-C12:0)  (cytosol)
   Genes: Streptococcus_criceti_MAG_01__testmultiplegenomes.RAST.CDS.1214 or Streptococcus_criceti_MAG_01__testmultiplegenomes.RAST.CDS.367

4. diacylglycerol kinase (n-C14:0)
   1,2-Diacyl-sn-glycerol (ditetradecanoyl, n-C14:0) + ATP -> ADP + proton + 1,2-ditetradecanoyl-sn-glycerol 3-phosphate  (cytosol)
   Genes: Streptococcus_criceti_MAG_01__testmultiplegenomes.RAST.CDS.491

5. CDP-diacylglycerol synthetase (n-C14:0), EC 2.7.7.41
   CTP + proton + 1,2-ditetradecanoyl-sn-glycerol 3-phosphate -> CDP-1,2-ditetradecanoylglycerol + Diphosphate  (cytosol)
   Genes: Streptococcus_criceti_MAG_01__testmultiplegenomes.RAST.CDS.1235 or Streptococcus_criceti_MAG_01__testmultiplegenomes.RAST.CDS.1768

6. Phosphatidylglycerol synthase (n-C14:0)
   CDP-1,2-ditetradecanoylglycerol + Glycerol 3-phosphate -> CMP + proton + Phosphatidylglycerophosphate (ditetradecanoyl, n-C14:0)  (cytosol)
   Genes: Streptococcus_criceti_MAG_01__testmultiplegenomes.RAST.CDS.367 or Streptococcus_criceti_MAG_01__testmultiplegenomes.RAST.CDS.1214

7. diacylglycerol kinase (n-C14:1)
   1,2-Diacyl-sn-glycerol (ditetradec-7-enoyl, n-C14:1) + ATP -> ADP + proton + 1,2-ditetradec-7-enoyl-sn-glycerol 3-phosphate  (cytosol)
   Genes: Streptococcus_criceti_MAG_01__testmultiplegenomes.RAST.CDS.491

8. CDP-diacylglycerol synthetase (n-C14:1), EC 2.7.7.41
   CTP + proton + 1,2-ditetradec-7-enoyl-sn-glycerol 3-phosphate -> CDP-1,2-ditetradec-7-enoylglycerol + Diphosphate  (cytosol)
   Genes: Streptococcus_criceti_MAG_01__testmultiplegenomes.RAST.CDS.1768 or Streptococcus_criceti_MAG_01__testmultiplegenomes.RAST.CDS.1235

9. Phosphatidylglycerol synthase (n-C14:1)
   CDP-1,2-ditetradec-7-enoylglycerol + Glycerol 3-phosphate -> CMP + proton + Phosphatidylglycerophosphate (ditetradec-7-enoyl, n-C14:1)  (cytosol)
   Genes: Streptococcus_criceti_MAG_01__testmultiplegenomes.RAST.CDS.1214 or Streptococcus_criceti_MAG_01__testmultiplegenomes.RAST.CDS.367

10. diacylglycerol kinase (n-C16:0), EC 2.7.1.107
   1,2-Diacyl-sn-glycerol (dihexadecanoyl, n-C16:0) + ATP -> ADP + proton + 1,2-dihexadecanoyl-sn-glycerol 3-phosphate  (cytosol)
   Genes: Streptococcus_criceti_MAG_01__testmultiplegenomes.RAST.CDS.491

11. CDP-diacylglycerol synthetase (n-C16:0), EC 2.7.7.41
   CTP + proton + 1,2-dihexadecanoyl-sn-glycerol 3-phosphate -> CDP-1,2-dihexadecanoylglycerol + Diphosphate  (cytosol)
   Genes: Streptococcus_criceti_MAG_01__testmultiplegenomes.RAST.CDS.1768 or Streptococcus_criceti_MAG_01__testmultiplegenomes.RAST.CDS.1235

12. Phosphatidylglycerol synthase (n-C16:0), EC 2.7.8.5
   CDP-1,2-dihexadecanoylglycerol + Glycerol 3-phosphate -> CMP + proton + Phosphatidylglycerophosphate (dihexadecanoyl, n-C16:0)  (cytosol)
   Genes: Streptococcus_criceti_MAG_01__testmultiplegenomes.RAST.CDS.1214 or Streptococcus_criceti_MAG_01__testmultiplegenomes.RAST.CDS.367

13. diacylglycerol kinase (n-C16:1)
   1,2-Diacyl-sn-glycerol (dihexadec-9-enoyl, n-C16:1) + ATP -> ADP + proton + 1,2-dihexadec-9-enoyl-sn-glycerol 3-phosphate  (cytosol)
   Genes: Streptococcus_criceti_MAG_01__testmultiplegenomes.RAST.CDS.491

14. CDP-diacylglycerol synthetase (n-C16:1), EC 2.7.7.41
   CTP + proton + 1,2-dihexadec-9-enoyl-sn-glycerol 3-phosphate -> CDP-1,2-dihexadec-9-enoylglycerol + Diphosphate  (cytosol)
   Genes: Streptococcus_criceti_MAG_01__testmultiplegenomes.RAST.CDS.1768 or Streptococcus_criceti_MAG_01__testmultiplegenomes.RAST.CDS.1235

15. Phosphatidylglycerol synthase (n-C16:1), EC 2.7.8.5
   CDP-1,2-dihexadec-9-enoylglycerol + Glycerol 3-phosphate -> CMP + proton + Phosphatidylglycerophosphate (dihexadec-9-enoyl, n-C16:1)  (cytosol)
   Genes: Streptococcus_criceti_MAG_01__testmultiplegenomes.RAST.CDS.367 or Streptococcus_criceti_MAG_01__testmultiplegenomes.RAST.CDS.1214

16. diacylglycerol kinase (n-C18:0)
   1,2-Diacyl-sn-glycerol (dioctadecanoyl, n-C18:0) + ATP -> ADP + proton + 1,2-dioctadecanoyl-sn-glycerol 3-phosphate  (cytosol)
   Genes: Streptococcus_criceti_MAG_01__testmultiplegenomes.RAST.CDS.491

17. CDP-diacylglycerol synthetase (n-C18:0), EC 2.7.7.41
   CTP + proton + 1,2-dioctadecanoyl-sn-glycerol 3-phosphate -> CDP-1,2-dioctadecanoylglycerol + Diphosphate  (cytosol)
   Genes: Streptococcus_criceti_MAG_01__testmultiplegenomes.RAST.CDS.1768 or Streptococcus_criceti_MAG_01__testmultiplegenomes.RAST.CDS.1235

18. Phosphatidylglycerol synthase (n-C18:0), EC 2.7.8.5
   CDP-1,2-dioctadecanoylglycerol + Glycerol 3-phosphate -> CMP + proton + Phosphatidylglycerophosphate (dioctadecanoyl, n-C18:0)  (cytosol)
   Genes: Streptococcus_criceti_MAG_01__testmultiplegenomes.RAST.CDS.1214 or Streptococcus_criceti_MAG_01__testmultiplegenomes.RAST.CDS.367

19. phosphatidylglycerol phosphate phosphatase (n-C18:0), EC 3.1.3.27
   Water + Phosphatidylglycerophosphate (dioctadecanoyl, n-C18:0) -> Phosphatidylglycerol (dioctadecanoyl, n-C18:0) + hydrogenphosphate  (cytosol)

20. stearoyl-cardiolipin synthase
   2 Phosphatidylglycerol (dioctadecanoyl, n-C18:0) <-> cardiolipin (tetraoctadecanoyl, n-C18:0) + Glycerol  (cytosol)

21. Glycerol dehydrogenase, EC 1.1.1.6
   Glycerol + Nicotinamide adenine dinucleotide -> glycerone + proton + Nicotinamide adenine dinucleotide - reduced  (cytosol)
   Genes: Streptococcus_criceti_MAG_01__testmultiplegenomes.RAST.CDS.1843

22. Phosphatidylserine syntase (n-C18:0), EC 2.7.8.8
   CDP-1,2-dioctadecanoylglycerol + L-serine -> CMP + proton + phosphatidylserine (dioctadecanoyl, n-C18:0)  (cytosol)

23. Phosphatidylserine decarboxylase (n-C18:0), EC 4.1.1.65
   proton + phosphatidylserine (dioctadecanoyl, n-C18:0) -> Carbon dioxide + phosphatidylethanolamine (dioctadecanoyl, n-C18:0)  (cytosol)

24. diacylglycerol kinase (n-C18:1)
   1,2-Diacyl-sn-glycerol (dioctadec-11-enoyl, n-C18:1) + ATP -> ADP + proton + 1,2-dioctadec-11-enoyl-sn-glycerol 3-phosphate  (cytosol)
   Genes: Streptococcus_criceti_MAG_01__testmultiplegenomes.RAST.CDS.491

25. CDP-diacylglycerol synthetase (n-C18:1), EC 2.7.7.41
   CTP + proton + 1,2-dioctadec-11-enoyl-sn-glycerol 3-phosphate -> CDP-1,2-dioctadec-11-enoylglycerol + Diphosphate  (cytosol)
   Genes: Streptococcus_criceti_MAG_01__testmultiplegenomes.RAST.CDS.1235 or Streptococcus_criceti_MAG_01__testmultiplegenomes.RAST.CDS.1768

26. Phosphatidylglycerol synthase (n-C18:1), EC 2.7.8.5
   CDP-1,2-dioctadec-11-enoylglycerol + Glycerol 3-phosphate -> CMP + proton + Phosphatidylglycerophosphate (dioctadec-11-enoyl, n-C18:1)  (cytosol)
   Genes: Streptococcus_criceti_MAG_01__testmultiplegenomes.RAST.CDS.367 or Streptococcus_criceti_MAG_01__testmultiplegenomes.RAST.CDS.1214

27. Glycerophosphodiester Phosphodiesterase (Glycerophosphocholine), EC 3.1.4.2, 3.1.4.46
   sn-Glycero-3-phosphocholine + Water -> Choline + Glycerol 3-phosphate + proton  (cytosol)
   Genes: Streptococcus_criceti_MAG_01__testmultiplegenomes.RAST.CDS.514

28. glycerol-3-phosphate acyltransferase (C12:0), EC 2.3.1.15
   Dodecanoyl-ACP (n-C12:0ACP) + Glycerol 3-phosphate -> 1-acyl-sn-glycerol 3-phosphate(2-) + acyl carrier protein  (cytosol)
   Genes: Streptococcus_criceti_MAG_01__testmultiplegenomes.RAST.CDS.997 or Streptococcus_criceti_MAG_01__testmultiplegenomes.RAST.CDS.130

29. Lysophospholipase L1 (2-acylglycerophosphotidate, n-C12:0)
   1-acyl-sn-glycerol 3-phosphate(2-) + Water -> laurate + Glycerol 3-phosphate + proton  (cytosol)
   Genes: Streptococcus_criceti_MAG_01__testmultiplegenomes.RAST.CDS.649 or (Streptococcus_criceti_MAG_01__testmultiplegenomes.RAST.CDS.1383 or Streptococcus_criceti_MAG_01__testmultiplegenomes.RAST.CDS.68)

30. glycerol-3-phosphate acyltransferase (C14:1), EC 2.3.1.15
   Glycerol 3-phosphate + cis-tetradec-7-enoyl-[acyl-carrier protein] (n-C14:1) -> 1-tetradec-7-enoyl-sn-glycerol 3-phosphate + acyl carrier protein  (cytosol)
   Genes: Streptococcus_criceti_MAG_01__testmultiplegenomes.RAST.CDS.130 or Streptococcus_criceti_MAG_01__testmultiplegenomes.RAST.CDS.997

31. Lysophospholipase L1 (2-acylglycerophosphotidate, n-C14:1)
   1-tetradec-7-enoyl-sn-glycerol 3-phosphate + Water -> Glycerol 3-phosphate + proton + tetradecenoate (n-C14:1)  (cytosol)
   Genes: Streptococcus_criceti_MAG_01__testmultiplegenomes.RAST.CDS.649 or (Streptococcus_criceti_MAG_01__testmultiplegenomes.RAST.CDS.1383 or Streptococcus_criceti_MAG_01__testmultiplegenomes.RAST.CDS.68)

32. glycerol-3-phosphate acyltransferase (C16:0), EC 2.3.1.15
   Glycerol 3-phosphate + Palmitoyl-ACP (n-C16:0ACP) -> 1-hexadecanoyl-sn-glycerol 3-phosphate + acyl carrier protein  (cytosol)
   Genes: Streptococcus_criceti_MAG_01__testmultiplegenomes.RAST.CDS.997 or Streptococcus_criceti_MAG_01__testmultiplegenomes.RAST.CDS.130

33. Lysophospholipase L1 (2-acylglycerophosphotidate, n-C16:0)
   1-hexadecanoyl-sn-glycerol 3-phosphate + Water -> Glycerol 3-phosphate + proton + Hexadecanoate (n-C16:0)  (cytosol)
   Genes: Streptococcus_criceti_MAG_01__testmultiplegenomes.RAST.CDS.649 or (Streptococcus_criceti_MAG_01__testmultiplegenomes.RAST.CDS.68 or Streptococcus_criceti_MAG_01__testmultiplegenomes.RAST.CDS.1383)

34. Glycerol-3-Phosphate Dehydrogenase (NAD), EC 1.1.1.8, 1.1.1.94
   Glycerol 3-phosphate + Nicotinamide adenine dinucleotide <-> Dihydroxyacetone phosphate + proton + Nicotinamide adenine dinucleotide - reduced  (cytosol)
   Genes: Streptococcus_criceti_MAG_01__testmultiplegenomes.RAST.CDS.1328

35. glycerol-3-phosphate dehydrogenase (NADP), EC 1.1.1.94
   Glycerol 3-phosphate + Nicotinamide adenine dinucleotide phosphate -> Dihydroxyacetone phosphate + proton + Nicotinamide adenine dinucleotide phosphate - reduced  (cytosol)
   Genes: Streptococcus_criceti_MAG_01__testmultiplegenomes.RAST.CDS.1328

36. anteisopentadecanoyl-CDPdiacylglycerolsn-glycerol-3-phosphate 3-phosphatidyltransferase
   CDP-1,2-dianteisopentadecanoylglycerol (12-methyl-tetradecanoyl, anteiso-C15) + Glycerol 3-phosphate -> CMP + proton + Phosphatidylglycerophosphate (12-methyl-tetradecanoyl, anteiso-C15)  (cytosol)
   Genes: Streptococcus_criceti_MAG_01__testmultiplegenomes.RAST.CDS.367 or Streptococcus_criceti_MAG_01__testmultiplegenomes.RAST.CDS.1214

37. anteisoheptadecanoyl-CDPdiacylglycerolsn-glycerol-3-phosphate 3-phosphatidyltransferase
   CDP-1,2-dianteisoheptadecanoylglycerol (14-methyl-hexadecanoyl, anteiso-C17) + Glycerol 3-phosphate -> CMP + proton + Phosphatidylglycerophosphate (14-methyl-hexadecanoyl, anteiso-C17)  (cytosol)
   Genes: Streptococcus_criceti_MAG_01__testmultiplegenomes.RAST.CDS.1214 or Streptococcus_criceti_MAG_01__testmultiplegenomes.RAST.CDS.367

38. isotetradecanoyl-CDPdiacylglycerolsn-glycerol-3-phosphate 3-phosphatidyltransferase
   CDP-1,2-diisotetradecanoylglycerol (12-methyl-tridecanoyl, iso-C14) + Glycerol 3-phosphate -> CMP + proton + Phosphatidylglycerophosphate (12-methyltridecanoyl, iso-C14)  (cytosol)
   Genes: Streptococcus_criceti_MAG_01__testmultiplegenomes.RAST.CDS.1214 or Streptococcus_criceti_MAG_01__testmultiplegenomes.RAST.CDS.367

39. isopentadecanoyl-CDPdiacylglycerolsn-glycerol-3-phosphate 3-phosphatidyltransferase
   CDP-1,2-diisopentadecanoylglycerol (13-methyl-tetradecanoyl, iso-C15) + Glycerol 3-phosphate -> CMP + proton + Phosphatidylglycerophosphate (13-methyltetradecanoyl, iso-C15)  (cytosol)
   Genes: Streptococcus_criceti_MAG_01__testmultiplegenomes.RAST.CDS.1214 or Streptococcus_criceti_MAG_01__testmultiplegenomes.RAST.CDS.367

40. isohexadecanoyl-CDPdiacylglycerolsn-glycerol-3-phosphate 3-phosphatidyltransferase
   CDP-1,2-diisohexadecanoylglycerol (14-methyl-pentadecanoyl, iso-C16) + Glycerol 3-phosphate -> CMP + proton + Phosphatidylglycerophosphate (14-methylpentadecanoyl, iso-C16)  (cytosol)
   Genes: Streptococcus_criceti_MAG_01__testmultiplegenomes.RAST.CDS.1214 or Streptococcus_criceti_MAG_01__testmultiplegenomes.RAST.CDS.367

41. isoheptadecanoyl-CDPdiacylglycerolsn-glycerol-3-phosphate 3-phosphatidyltransferase
   CDP-1,2-diisoheptadecanoylglycerol (15-methyl-hexadecanoyl, iso-C17) + Glycerol 3-phosphate -> CMP + proton + Phosphatidylglycerophosphate (15-methyl-hexadecanoyl, iso-C17)  (cytosol)
   Genes: Streptococcus_criceti_MAG_01__testmultiplegenomes.RAST.CDS.367 or Streptococcus_criceti_MAG_01__testmultiplegenomes.RAST.CDS.1214

42. hexadecanoyl-ACP[acyl-carrier-protein] transferase
   Coenzyme A + Palmitoyl-ACP (n-C16:0ACP) <-> acyl carrier protein + Palmitoyl-CoA (n-C16:0CoA)  (cytosol)
   Genes: Streptococcus_criceti_MAG_01__testmultiplegenomes.RAST.CDS.995

43. stearyl-ACP[acyl-carrier-protein] transferase
   Coenzyme A + Octadecanoyl-ACP (n-C18:0ACP) <-> acyl carrier protein + Stearoyl-CoA (n-C18:0CoA)  (cytosol)
   Genes: Streptococcus_criceti_MAG_01__testmultiplegenomes.RAST.CDS.995 or Streptococcus_criceti_MAG_01__testmultiplegenomes.RAST.CDS.879

44. tetradecanoyl-ACP[acyl-carrier-protein] transferase
   Coenzyme A + Myristoyl-ACP (n-C14:0ACP) <-> acyl carrier protein + Tetradecanoyl-CoA (n-C14:0CoA)  (cytosol)
   Genes: Streptococcus_criceti_MAG_01__testmultiplegenomes.RAST.CDS.995

45. Glycerophosphodiester phosphodiesterase (Glycerophosphoserine), EC 3.1.4.46
   Glycerophosphoserine + Water -> Glycerol 3-phosphate + proton + L-serine  (cytosol)
   Genes: Streptococcus_criceti_MAG_01__testmultiplegenomes.RAST.CDS.514

46. anteisoheptadecanoyl-Diacylglycerol kinase
   1,2-Dianteisoheptadecanoyl-sn-glycerol + ATP -> ADP + proton + 1,2-dianteisoheptadecanoyl-sn-glycerol 3-phosphate (14-methyl-hexadecanoyl, anteiso-C17)  (cytosol)
   Genes: Streptococcus_criceti_MAG_01__testmultiplegenomes.RAST.CDS.491

47. anteisoheptadecanoyl-phosphatidate cytidylyltransferase
   CTP + proton + 1,2-dianteisoheptadecanoyl-sn-glycerol 3-phosphate (14-methyl-hexadecanoyl, anteiso-C17) -> CDP-1,2-dianteisoheptadecanoylglycerol (14-methyl-hexadecanoyl, anteiso-C17) + Diphosphate  (cytosol)
   Genes: Streptococcus_criceti_MAG_01__testmultiplegenomes.RAST.CDS.1235 or Streptococcus_criceti_MAG_01__testmultiplegenomes.RAST.CDS.1768

48. anteisopentadecanoyl-Diacylglycerol kinase
   1,2-Dianteisopentadecanoyl-sn-glycerol + ATP -> ADP + proton + 1,2-dianteisopentadecanoyl-sn-glycerol 3-phosphate (12-methyl-tetradecanoyl, anteiso-C15)  (cytosol)
   Genes: Streptococcus_criceti_MAG_01__testmultiplegenomes.RAST.CDS.491

49. anteisopentadecanoyl-phosphatidate cytidylyltransferase
   CTP + proton + 1,2-dianteisopentadecanoyl-sn-glycerol 3-phosphate (12-methyl-tetradecanoyl, anteiso-C15) -> CDP-1,2-dianteisopentadecanoylglycerol (12-methyl-tetradecanoyl, anteiso-C15) + Diphosphate  (cytosol)
   Genes: Streptococcus_criceti_MAG_01__testmultiplegenomes.RAST.CDS.1768 or Streptococcus_criceti_MAG_01__testmultiplegenomes.RAST.CDS.1235

50. isoheptadecanoyl-Diacylglycerol kinase
   1,2-Diisoheptadecanoyl-sn-glycerol + ATP -> ADP + proton + 1,2-diisoheptadecanoyl-sn-glycerol 3-phosphate (15-methyl-hexadecanoyl, iso-C17)  (cytosol)
   Genes: Streptococcus_criceti_MAG_01__testmultiplegenomes.RAST.CDS.491

51. isoheptadecanoyl-phosphatidate cytidylyltransferase
   CTP + proton + 1,2-diisoheptadecanoyl-sn-glycerol 3-phosphate (15-methyl-hexadecanoyl, iso-C17) -> CDP-1,2-diisoheptadecanoylglycerol (15-methyl-hexadecanoyl, iso-C17) + Diphosphate  (cytosol)
   Genes: Streptococcus_criceti_MAG_01__testmultiplegenomes.RAST.CDS.1235 or Streptococcus_criceti_MAG_01__testmultiplegenomes.RAST.CDS.1768

52. isohexadecanoyl-Diacylglycerol kinase
   1,2-Diisohexadecanoyl-sn-glycerol + ATP -> ADP + proton + 1,2-diisohexadecanoyl-sn-glycerol 3-phosphate (14-methyl-pentadecanoyl, iso-C16)  (cytosol)
   Genes: Streptococcus_criceti_MAG_01__testmultiplegenomes.RAST.CDS.491

53. isohexadecanoyl-phosphatidate cytidylyltransferase
   CTP + proton + 1,2-diisohexadecanoyl-sn-glycerol 3-phosphate (14-methyl-pentadecanoyl, iso-C16) -> CDP-1,2-diisohexadecanoylglycerol (14-methyl-pentadecanoyl, iso-C16) + Diphosphate  (cytosol)
   Genes: Streptococcus_criceti_MAG_01__testmultiplegenomes.RAST.CDS.1768 or Streptococcus_criceti_MAG_01__testmultiplegenomes.RAST.CDS.1235

54. isopentadecanoyl-Diacylglycerol kinase
   1,2-Diisopentadecanoyl-sn-glycerol + ATP -> ADP + proton + 1,2-diisopentadecanoyl-sn-glycerol 3-phosphate (13-methyl-tetradecanoyl, iso-C15)  (cytosol)
   Genes: Streptococcus_criceti_MAG_01__testmultiplegenomes.RAST.CDS.491

55. isopentadecanoyl-phosphatidate cytidylyltransferase
   CTP + proton + 1,2-diisopentadecanoyl-sn-glycerol 3-phosphate (13-methyl-tetradecanoyl, iso-C15) -> CDP-1,2-diisopentadecanoylglycerol (13-methyl-tetradecanoyl, iso-C15) + Diphosphate  (cytosol)
   Genes: Streptococcus_criceti_MAG_01__testmultiplegenomes.RAST.CDS.1768 or Streptococcus_criceti_MAG_01__testmultiplegenomes.RAST.CDS.1235

56. isotetradecanoyl-Diacylglycerol kinase
   1,2-Diisotetradecanoyl-sn-glycerol + ATP -> ADP + proton + 1,2-diisotetradecanoyl-sn-glycerol 3-phosphate (12-methyl-tridecanoyl, iso-C14)  (cytosol)
   Genes: Streptococcus_criceti_MAG_01__testmultiplegenomes.RAST.CDS.491

57. isotetradecanoyl-phosphatidate cytidylyltransferase
   CTP + proton + 1,2-diisotetradecanoyl-sn-glycerol 3-phosphate (12-methyl-tridecanoyl, iso-C14) -> CDP-1,2-diisotetradecanoylglycerol (12-methyl-tridecanoyl, iso-C14) + Diphosphate  (cytosol)
   Genes: Streptococcus_criceti_MAG_01__testmultiplegenomes.RAST.CDS.1235 or Streptococcus_criceti_MAG_01__testmultiplegenomes.RAST.CDS.1768

58. Lysophospholipase L1 (2-acylglycerophosphotidate, n-C14:0)
   1-tetradecanoyl-sn-glycerol 3-phosphate + Water -> Glycerol 3-phosphate + proton + tetradecanoate (n-C14:0)  (cytosol)
   Genes: Streptococcus_criceti_MAG_01__testmultiplegenomes.RAST.CDS.649 or (Streptococcus_criceti_MAG_01__testmultiplegenomes.RAST.CDS.68 or Streptococcus_criceti_MAG_01__testmultiplegenomes.RAST.CDS.1383)

59. Lysophospholipase L1 (2-acylglycerophosphotidate, n-C16:1)
   1-hexadec-9-enoyl-sn-glycerol 3-phosphate + Water -> Glycerol 3-phosphate + proton + Hexadecenoate (n-C16:1)  (cytosol)
   Genes: Streptococcus_criceti_MAG_01__testmultiplegenomes.RAST.CDS.649 or (Streptococcus_criceti_MAG_01__testmultiplegenomes.RAST.CDS.68 or Streptococcus_criceti_MAG_01__testmultiplegenomes.RAST.CDS.1383)

60. Lysophospholipase L1 (2-acylglycerophosphotidate, n-C18:0)
   1-octadecanoyl-sn-glycerol 3-phosphate + Water -> Glycerol 3-phosphate + proton + octadecanoate (n-C18:0)  (cytosol)
   Genes: Streptococcus_criceti_MAG_01__testmultiplegenomes.RAST.CDS.649 or (Streptococcus_criceti_MAG_01__testmultiplegenomes.RAST.CDS.68 or Streptococcus_criceti_MAG_01__testmultiplegenomes.RAST.CDS.1383)

61. Lysophospholipase L1 (2-acylglycerophosphotidate, n-C18:1)
   1-octadec-11-enoyl-sn-glycerol 3-phosphate + Water -> Glycerol 3-phosphate + proton + octadecenoate (n-C18:1)  (cytosol)
   Genes: Streptococcus_criceti_MAG_01__testmultiplegenomes.RAST.CDS.649 or (Streptococcus_criceti_MAG_01__testmultiplegenomes.RAST.CDS.68 or Streptococcus_criceti_MAG_01__testmultiplegenomes.RAST.CDS.1383)

62. Lysophospholipase L1 (2-acylglycerophosphoethanolamine, n-C12:0)
   1-Acyl-sn-glycero-3-phosphoethanolamine (n-C12:0) + Water -> laurate + sn-Glycero-3-phosphoethanolamine + proton  (cytosol)
   Genes: Streptococcus_criceti_MAG_01__testmultiplegenomes.RAST.CDS.649 or (Streptococcus_criceti_MAG_01__testmultiplegenomes.RAST.CDS.68 or Streptococcus_criceti_MAG_01__testmultiplegenomes.RAST.CDS.1383)

63. Glycerophosphodiester phosphodiesterase (Glycerophosphoethanolamine), EC 3.1.4.2, 3.1.4.46
   sn-Glycero-3-phosphoethanolamine + Water -> Ethanolamine + Glycerol 3-phosphate + proton  (cytosol)
   Genes: Streptococcus_criceti_MAG_01__testmultiplegenomes.RAST.CDS.514

64. Lysophospholipase L1 (2-acylglycerophosphoethanolamine, n-C14:0)
   1-Acyl-sn-glycero-3-phosphoethanolamine (n-C14:0) + Water -> sn-Glycero-3-phosphoethanolamine + proton + tetradecanoate (n-C14:0)  (cytosol)
   Genes: Streptococcus_criceti_MAG_01__testmultiplegenomes.RAST.CDS.649 or (Streptococcus_criceti_MAG_01__testmultiplegenomes.RAST.CDS.1383 or Streptococcus_criceti_MAG_01__testmultiplegenomes.RAST.CDS.68)

65. Lysophospholipase L1 (2-acylglycerophosphoethanolamine, n-C14:1)
   1-Acyl-sn-glycero-3-phosphoethanolamine (n-C14:1) + Water -> sn-Glycero-3-phosphoethanolamine + proton + tetradecenoate (n-C14:1)  (cytosol)
   Genes: Streptococcus_criceti_MAG_01__testmultiplegenomes.RAST.CDS.649 or (Streptococcus_criceti_MAG_01__testmultiplegenomes.RAST.CDS.1383 or Streptococcus_criceti_MAG_01__testmultiplegenomes.RAST.CDS.68)

66. Lysophospholipase L1 (2-acylglycerophosphoethanolamine, n-C16:0)
   1-Acyl-sn-glycero-3-phosphoethanolamine (n-C16:0) + Water -> sn-Glycero-3-phosphoethanolamine + proton + Hexadecanoate (n-C16:0)  (cytosol)
   Genes: Streptococcus_criceti_MAG_01__testmultiplegenomes.RAST.CDS.649 or (Streptococcus_criceti_MAG_01__testmultiplegenomes.RAST.CDS.68 or Streptococcus_criceti_MAG_01__testmultiplegenomes.RAST.CDS.1383)

67. Lysophospholipase L1 (2-acylglycerophosphoethanolamine, n-C16:1)
   1-Acyl-sn-glycero-3-phosphoethanolamine (n-C16:1) + Water -> sn-Glycero-3-phosphoethanolamine + proton + Hexadecenoate (n-C16:1)  (cytosol)
   Genes: Streptococcus_criceti_MAG_01__testmultiplegenomes.RAST.CDS.649 or (Streptococcus_criceti_MAG_01__testmultiplegenomes.RAST.CDS.1383 or Streptococcus_criceti_MAG_01__testmultiplegenomes.RAST.CDS.68)

68. Lysophospholipase L1 (2-acylglycerophosphoglycerol, n-C12:0)
   1-Acyl-sn-glycero-3-phosphoglycerol (n-C12:0) + Water -> laurate + Glycerophosphoglycerol + proton  (cytosol)
   Genes: Streptococcus_criceti_MAG_01__testmultiplegenomes.RAST.CDS.649 or (Streptococcus_criceti_MAG_01__testmultiplegenomes.RAST.CDS.68 or Streptococcus_criceti_MAG_01__testmultiplegenomes.RAST.CDS.1383)

69. Glycerophosphodiester phosphodiesterase (Glycerophosphoglycerol), EC 3.1.4.46
   Glycerophosphoglycerol + Water -> Glycerol 3-phosphate + Glycerol + proton  (cytosol)
   Genes: Streptococcus_criceti_MAG_01__testmultiplegenomes.RAST.CDS.514

70. Lysophospholipase L1 (2-acylglycerophosphoglycerol, n-C14:0)
   1-Acyl-sn-glycero-3-phosphoglycerol (n-C14:0) + Water -> Glycerophosphoglycerol + proton + tetradecanoate (n-C14:0)  (cytosol)
   Genes: Streptococcus_criceti_MAG_01__testmultiplegenomes.RAST.CDS.649 or (Streptococcus_criceti_MAG_01__testmultiplegenomes.RAST.CDS.68 or Streptococcus_criceti_MAG_01__testmultiplegenomes.RAST.CDS.1383)

71. Lysophospholipase L1 (2-acylglycerophosphoglycerol, n-C14:1)
   1-Acyl-sn-glycero-3-phosphoglycerol (n-C14:1) + Water -> Glycerophosphoglycerol + proton + tetradecenoate (n-C14:1)  (cytosol)
   Genes: Streptococcus_criceti_MAG_01__testmultiplegenomes.RAST.CDS.649 or (Streptococcus_criceti_MAG_01__testmultiplegenomes.RAST.CDS.68 or Streptococcus_criceti_MAG_01__testmultiplegenomes.RAST.CDS.1383)

72. Lysophospholipase L1 (2-acylglycerophosphoglycerol, n-C16:0)
   1-Acyl-sn-glycero-3-phosphoglycerol (n-C16:0) + Water -> Glycerophosphoglycerol + proton + Hexadecanoate (n-C16:0)  (cytosol)
   Genes: Streptococcus_criceti_MAG_01__testmultiplegenomes.RAST.CDS.649 or (Streptococcus_criceti_MAG_01__testmultiplegenomes.RAST.CDS.68 or Streptococcus_criceti_MAG_01__testmultiplegenomes.RAST.CDS.1383)

73. Lysophospholipase L1 (2-acylglycerophosphoglycerol, n-C16:1)
   1-Acyl-sn-glycero-3-phosphoglycerol (n-C16:1) + Water -> Glycerophosphoglycerol + proton + Hexadecenoate (n-C16:1)  (cytosol)
   Genes: Streptococcus_criceti_MAG_01__testmultiplegenomes.RAST.CDS.649 or (Streptococcus_criceti_MAG_01__testmultiplegenomes.RAST.CDS.68 or Streptococcus_criceti_MAG_01__testmultiplegenomes.RAST.CDS.1383)

74. Lysophospholipase L1 (2-acylglycerophosphoglycerol, n-C18:0)
   1-Acyl-sn-glycero-3-phosphoglycerol (n-C18:0) + Water -> Glycerophosphoglycerol + proton + octadecanoate (n-C18:0)  (cytosol)
   Genes: Streptococcus_criceti_MAG_01__testmultiplegenomes.RAST.CDS.649 or (Streptococcus_criceti_MAG_01__testmultiplegenomes.RAST.CDS.68 or Streptococcus_criceti_MAG_01__testmultiplegenomes.RAST.CDS.1383)

75. Lysophospholipase L1 (2-acylglycerophosphoglycerol, n-C18:1)
   1-Acyl-sn-glycero-3-phosphoglycerol (n-C18:1) + Water -> Glycerophosphoglycerol + proton + octadecenoate (n-C18:1)  (cytosol)
   Genes: Streptococcus_criceti_MAG_01__testmultiplegenomes.RAST.CDS.649 or (Streptococcus_criceti_MAG_01__testmultiplegenomes.RAST.CDS.68 or Streptococcus_criceti_MAG_01__testmultiplegenomes.RAST.CDS.1383)

76. Lysophospholipase L2 (2-acylglycerophosphotidate, n-C12:0), EC 3.1.1.5
   2-dodecanoyl-sn-glycerol 3-phosphate + Water -> laurate + Glycerol 3-phosphate + 2 proton  (cytosol)
   Genes: Streptococcus_criceti_MAG_01__testmultiplegenomes.RAST.CDS.649 or (Streptococcus_criceti_MAG_01__testmultiplegenomes.RAST.CDS.1383 or Streptococcus_criceti_MAG_01__testmultiplegenomes.RAST.CDS.68)

77. Lysophospholipase L2 (2-acylglycerophosphotidate, n-C14:0), EC 3.1.1.5
   2-tetradecanoyl-sn-glycerol 3-phosphate + Water -> Glycerol 3-phosphate + 2 proton + tetradecanoate (n-C14:0)  (cytosol)
   Genes: Streptococcus_criceti_MAG_01__testmultiplegenomes.RAST.CDS.649 or (Streptococcus_criceti_MAG_01__testmultiplegenomes.RAST.CDS.1383 or Streptococcus_criceti_MAG_01__testmultiplegenomes.RAST.CDS.68)

78. Lysophospholipase L2 (2-acylglycerophosphotidate, n-C14:1), EC 3.1.1.5
   2-tetradec-7-enoyl-sn-glycerol 3-phosphate + Water -> Glycerol 3-phosphate + 2 proton + tetradecenoate (n-C14:1)  (cytosol)
   Genes: Streptococcus_criceti_MAG_01__testmultiplegenomes.RAST.CDS.649 or (Streptococcus_criceti_MAG_01__testmultiplegenomes.RAST.CDS.1383 or Streptococcus_criceti_MAG_01__testmultiplegenomes.RAST.CDS.68)

79. Lysophospholipase L2 (2-acylglycerophosphotidate, n-C16:0), EC 3.1.1.5
   2-hexadecanoyl-sn-glycerol 3-phosphate + Water -> Glycerol 3-phosphate + 2 proton + Hexadecanoate (n-C16:0)  (cytosol)
   Genes: Streptococcus_criceti_MAG_01__testmultiplegenomes.RAST.CDS.649 or (Streptococcus_criceti_MAG_01__testmultiplegenomes.RAST.CDS.1383 or Streptococcus_criceti_MAG_01__testmultiplegenomes.RAST.CDS.68)

80. Lysophospholipase L2 (2-acylglycerophosphotidate, n-C16:1)
   2-hexadec-9-enoyl-sn-glycerol 3-phosphate + Water -> Glycerol 3-phosphate + 2 proton + Hexadecenoate (n-C16:1)  (cytosol)
   Genes: Streptococcus_criceti_MAG_01__testmultiplegenomes.RAST.CDS.649 or (Streptococcus_criceti_MAG_01__testmultiplegenomes.RAST.CDS.68 or Streptococcus_criceti_MAG_01__testmultiplegenomes.RAST.CDS.1383)

81. Lysophospholipase L2 (2-acylglycerophosphotidate, n-C18:0), EC 3.1.1.5
   2-octadecanoyl-sn-glycerol 3-phosphate + Water -> Glycerol 3-phosphate + 2 proton + octadecanoate (n-C18:0)  (cytosol)
   Genes: Streptococcus_criceti_MAG_01__testmultiplegenomes.RAST.CDS.649 or (Streptococcus_criceti_MAG_01__testmultiplegenomes.RAST.CDS.1383 or Streptococcus_criceti_MAG_01__testmultiplegenomes.RAST.CDS.68)

82. Lysophospholipase L2 (2-acylglycerophosphotidate, n-C18:1)
   2-octadec-11-enoyl-sn-glycerol 3-phosphate + Water -> Glycerol 3-phosphate + 2 proton + octadecenoate (n-C18:1)  (cytosol)
   Genes: Streptococcus_criceti_MAG_01__testmultiplegenomes.RAST.CDS.649 or (Streptococcus_criceti_MAG_01__testmultiplegenomes.RAST.CDS.1383 or Streptococcus_criceti_MAG_01__testmultiplegenomes.RAST.CDS.68)

83. Lysophospholipase L2 (2-acylglycerophosphoethanolamine, n-C12:0)
   2-Acyl-sn-glycero-3-phosphoethanolamine (n-C12:0) + Water -> laurate + sn-Glycero-3-phosphoethanolamine + proton  (cytosol)
   Genes: Streptococcus_criceti_MAG_01__testmultiplegenomes.RAST.CDS.649 or (Streptococcus_criceti_MAG_01__testmultiplegenomes.RAST.CDS.1383 or Streptococcus_criceti_MAG_01__testmultiplegenomes.RAST.CDS.68)

84. Lysophospholipase L2 (2-acylglycerophosphoethanolamine, n-C14:0)
   2-Acyl-sn-glycero-3-phosphoethanolamine (n-C14:0) + Water -> sn-Glycero-3-phosphoethanolamine + proton + tetradecanoate (n-C14:0)  (cytosol)
   Genes: Streptococcus_criceti_MAG_01__testmultiplegenomes.RAST.CDS.649 or (Streptococcus_criceti_MAG_01__testmultiplegenomes.RAST.CDS.1383 or Streptococcus_criceti_MAG_01__testmultiplegenomes.RAST.CDS.68)

85. Lysophospholipase L2 (2-acylglycerophosphoethanolamine, n-C14:1)
   2-Acyl-sn-glycero-3-phosphoethanolamine (n-C14:1) + Water -> sn-Glycero-3-phosphoethanolamine + proton + tetradecenoate (n-C14:1)  (cytosol)
   Genes: Streptococcus_criceti_MAG_01__testmultiplegenomes.RAST.CDS.649 or (Streptococcus_criceti_MAG_01__testmultiplegenomes.RAST.CDS.1383 or Streptococcus_criceti_MAG_01__testmultiplegenomes.RAST.CDS.68)

86. Lysophospholipase L2 (2-acylglycerophosphoethanolamine, n-C16:0), EC 3.1.1.5
   2-Acyl-sn-glycero-3-phosphoethanolamine (n-C16:0) + Water -> sn-Glycero-3-phosphoethanolamine + proton + Hexadecanoate (n-C16:0)  (cytosol)
   Genes: Streptococcus_criceti_MAG_01__testmultiplegenomes.RAST.CDS.649 or (Streptococcus_criceti_MAG_01__testmultiplegenomes.RAST.CDS.1383 or Streptococcus_criceti_MAG_01__testmultiplegenomes.RAST.CDS.68)

87. Lysophospholipase L2 (2-acylglycerophosphoethanolamine, n-C16:1)
   2-Acyl-sn-glycero-3-phosphoethanolamine (n-C16:1) + Water -> sn-Glycero-3-phosphoethanolamine + proton + Hexadecenoate (n-C16:1)  (cytosol)
   Genes: Streptococcus_criceti_MAG_01__testmultiplegenomes.RAST.CDS.649 or (Streptococcus_criceti_MAG_01__testmultiplegenomes.RAST.CDS.68 or Streptococcus_criceti_MAG_01__testmultiplegenomes.RAST.CDS.1383)

88. Lysophospholipase L2 (2-acylglycerophosphoethanolamine, n-C18:0), EC 3.1.1.5
   2-Acyl-sn-glycero-3-phosphoethanolamine (n-C18:0) + Water -> sn-Glycero-3-phosphoethanolamine + proton + octadecanoate (n-C18:0)  (cytosol)
   Genes: Streptococcus_criceti_MAG_01__testmultiplegenomes.RAST.CDS.649 or (Streptococcus_criceti_MAG_01__testmultiplegenomes.RAST.CDS.1383 or Streptococcus_criceti_MAG_01__testmultiplegenomes.RAST.CDS.68)

89. Lysophospholipase L2 (2-acylglycerophosphoethanolamine, n-C18:1)
   2-Acyl-sn-glycero-3-phosphoethanolamine (n-C18:1) + Water -> sn-Glycero-3-phosphoethanolamine + proton + octadecenoate (n-C18:1)  (cytosol)
   Genes: Streptococcus_criceti_MAG_01__testmultiplegenomes.RAST.CDS.649 or (Streptococcus_criceti_MAG_01__testmultiplegenomes.RAST.CDS.68 or Streptococcus_criceti_MAG_01__testmultiplegenomes.RAST.CDS.1383)

90. Lysophospholipase L2 (2-acylglycerophosphoglycerol, n-C12:0)
   2-Acyl-sn-glycero-3-phosphoglycerol (n-C12:0) + Water -> laurate + Glycerophosphoglycerol + proton  (cytosol)
   Genes: Streptococcus_criceti_MAG_01__testmultiplegenomes.RAST.CDS.649 or (Streptococcus_criceti_MAG_01__testmultiplegenomes.RAST.CDS.1383 or Streptococcus_criceti_MAG_01__testmultiplegenomes.RAST.CDS.68)

91. Lysophospholipase L2 (2-acylglycerophosphoglycerol, n-C14:0)
   2-Acyl-sn-glycero-3-phosphoglycerol (n-C14:0) + Water -> Glycerophosphoglycerol + proton + tetradecanoate (n-C14:0)  (cytosol)
   Genes: Streptococcus_criceti_MAG_01__testmultiplegenomes.RAST.CDS.649 or (Streptococcus_criceti_MAG_01__testmultiplegenomes.RAST.CDS.68 or Streptococcus_criceti_MAG_01__testmultiplegenomes.RAST.CDS.1383)

92. Lysophospholipase L2 (2-acylglycerophosphoglycerol, n-C14:1)
   2-Acyl-sn-glycero-3-phosphoglycerol (n-C14:1) + Water -> Glycerophosphoglycerol + proton + tetradecenoate (n-C14:1)  (cytosol)
   Genes: Streptococcus_criceti_MAG_01__testmultiplegenomes.RAST.CDS.649 or (Streptococcus_criceti_MAG_01__testmultiplegenomes.RAST.CDS.1383 or Streptococcus_criceti_MAG_01__testmultiplegenomes.RAST.CDS.68)

93. Lysophospholipase L2 (2-acylglycerophosphoglycerol, n-C16:0)
   2-Acyl-sn-glycero-3-phosphoglycerol (n-C16:0) + Water -> Glycerophosphoglycerol + proton + Hexadecanoate (n-C16:0)  (cytosol)
   Genes: Streptococcus_criceti_MAG_01__testmultiplegenomes.RAST.CDS.649 or (Streptococcus_criceti_MAG_01__testmultiplegenomes.RAST.CDS.68 or Streptococcus_criceti_MAG_01__testmultiplegenomes.RAST.CDS.1383)

94. Lysophospholipase L2 (2-acylglycerophosphoglycerol, n-C16:1)
   2-Acyl-sn-glycero-3-phosphoglycerol (n-C16:1) + Water -> Glycerophosphoglycerol + proton + Hexadecenoate (n-C16:1)  (cytosol)
   Genes: Streptococcus_criceti_MAG_01__testmultiplegenomes.RAST.CDS.649 or (Streptococcus_criceti_MAG_01__testmultiplegenomes.RAST.CDS.68 or Streptococcus_criceti_MAG_01__testmultiplegenomes.RAST.CDS.1383)

95. Lysophospholipase L2 (2-acylglycerophosphoglycerol, n-C18:0)
   2-Acyl-sn-glycero-3-phosphoglycerol (n-C18:0) + Water -> Glycerophosphoglycerol + proton + octadecanoate (n-C18:0)  (cytosol)
   Genes: Streptococcus_criceti_MAG_01__testmultiplegenomes.RAST.CDS.649 or (Streptococcus_criceti_MAG_01__testmultiplegenomes.RAST.CDS.68 or Streptococcus_criceti_MAG_01__testmultiplegenomes.RAST.CDS.1383)

96. Lysophospholipase L2 (2-acylglycerophosphoglycerol, n-C18:1)
   2-Acyl-sn-glycero-3-phosphoglycerol (n-C18:1) + Water -> Glycerophosphoglycerol + proton + octadecenoate (n-C18:1)  (cytosol)
   Genes: Streptococcus_criceti_MAG_01__testmultiplegenomes.RAST.CDS.649 or (Streptococcus_criceti_MAG_01__testmultiplegenomes.RAST.CDS.68 or Streptococcus_criceti_MAG_01__testmultiplegenomes.RAST.CDS.1383)

97. Malonyl-ACP synthase
   Acetoacetyl-ACP + Carbon dioxide + Coenzyme A -> Acetyl-CoA + proton + Malonyl-[acyl-carrier protein]  (cytosol)
   Genes: Streptococcus_criceti_MAG_01__testmultiplegenomes.RAST.CDS.998

98. apolipoprotein N acyl transferase
   Acetyl-CoA + Water + 2,3,4,5-Tetrahydrodipicolinate <-> N Acetyl L 2 amino 6 oxopimelate + Coenzyme A  (cytosol)
   Genes: Streptococcus_criceti_MAG_01__testmultiplegenomes.RAST.CDS.1073